# Tryptophan metabolism - Corynebacterium pseudotuberculosis 258
KEGG pathway coe00380
Organism: Corynebacterium pseudotuberculosis 258 (Prokaryotes > Bacteria > Actinomycetota > Corynebacterium)
Derived from the reference map by orthology, which does not show that the pathway is active here.
Class: Metabolism > Amino acid metabolism

## Reactions
* 3-Hydroxyanthranilate => Cinnavalininate. 2 3-Hydroxyanthranilate + 4 Oxygen <=> Cinnavalininate + 2 Superoxide + 2 Hydrogen peroxide + 2 H+ (R02670, EC 1.11.1.6). Catalysed by catalase: CP258_00985.
* 2-Oxoadipate => Glutaryl-CoA. 2-Oxoadipate + CoA + NAD+ <=> Glutaryl-CoA + CO2 + NADH + H+ (R01933, EC 1.2.1.-). Catalysed by dihydrolipoyl dehydrogenase: lpdA (CP258_01295).
